One subsystem of MDA_MB_231_ATCC_Zielinski_2017_core (PhysiCelldFBA/dfba_sbml_models), a genome-scale metabolic model of Homo sapiens: 5 reactions and 56 genes.
The model file names no subsystems; reactions are grouped by the subsystem or pathway that their identifiers have in BiGG, VMH, KEGG or MetaCyc, so a group may be only a fragment of its pathway.

1. thioredoxin reductase (NADPH), EC 1.6.4.5, 1.8.1.9
   H+ + NADPH + Oxidized thioredoxin → NADP+ + Reduced thioredoxin  (cytosol)
   Genes: TXNRD1 or TXNRD1 or TXNRD1 or TXNRD1

2. NADH2 u10m
   5 H+ [mitochondrion] + NADH [mitochondrion] + Ubiquinone-10 [mitochondrion] → NAD+ [mitochondrion] + Ubiquinol-10 [mitochondrion] + 4 H+ [t]
   Genes: (NDUFA12 and NDUFA13 and MT-ND1 and MT-ND2 and MT-ND3 and MT-ND4 and MT-ND4L and MT-ND5 and MT-ND6 and NDUFA1 and NDUFA10 and NDUFA11 and NDUFA2 and NDUFA3 and COXFA4 and NDUFA5 and NDUFA6 and NDUFA7 and NDUFA8 and NDUFA9 and NDUFAB1 and NDUFB1 and NDUFB10 and NDUFB2 and NDUFB3 and NDUFB4 and NDUFB5 and NDUFB6 and NDUFB7 and NDUFB8 and NDUFB9 and NDUFC1 and NDUFC2 and NDUFS1 and NDUFS2 and NDUFS3 and NDUFS4 and NDUFS5 and NDUFS6 and NDUFS7 and NDUFS8 and NDUFV1 and NDUFV2 and NDUFV3 and TUSC3) or (NDUFA12 and NDUFA13 and MT-ND1 and MT-ND2 and MT-ND3 and MT-ND4 and MT-ND4L and MT-ND5 and MT-ND6 and NDUFA1 and NDUFA10 and NDUFA11 and NDUFA2 and NDUFA3 and COXFA4 and NDUFA5 and NDUFA6 and NDUFA7 and NDUFA8 and NDUFA9 and NDUFAB1 and NDUFB1 and NDUFB10 and NDUFB2 and NDUFB3 and NDUFB4 and NDUFB5 and NDUFB6 and NDUFB7 and NDUFB8 and NDUFB9 and NDUFC1 and NDUFC2 and NDUFS1 and NDUFS2 and NDUFS3 and NDUFS4 and NDUFS5 and NDUFS6 and NDUFS7 and NDUFS8 and NDUFV1 and NDUFV2 and NDUFV3 and TUSC3) or (NDUFA12 and NDUFA13 and MT-ND1 and MT-ND2 and MT-ND3 and MT-ND4 and MT-ND4L and MT-ND5 and MT-ND6 and NDUFA1 and NDUFA10 and NDUFA11 and NDUFA2 and NDUFA3 and COXFA4 and NDUFA5 and NDUFA6 and NDUFA7 and NDUFA8 and NDUFA9 and NDUFAB1 and NDUFB1 and NDUFB10 and NDUFB2 and NDUFB3 and NDUFB4 and NDUFB5 and NDUFB6 and NDUFB7 and NDUFB8 and NDUFB9 and NDUFC1 and NDUFC2 and NDUFS1 and NDUFS2 and NDUFS3 and NDUFS4 and NDUFS5 and NDUFS6 and NDUFS7 and NDUFS8 and NDUFV1 and NDUFV2 and NDUFV3 and TUSC3) or (NDUFA12 and NDUFA13 and MT-ND1 and MT-ND2 and MT-ND3 and MT-ND4 and MT-ND4L and MT-ND5 and MT-ND6 and NDUFA1 and NDUFA10 and NDUFA11 and NDUFA2 and NDUFA3 and COXFA4 and NDUFA5 and NDUFA6 and NDUFA7 and NDUFA8 and NDUFA9 and NDUFAB1 and NDUFB1 and NDUFB10 and NDUFB2 and NDUFB3 and NDUFB4 and NDUFB5 and NDUFB6 and NDUFB7 and NDUFB8 and NDUFB9 and NDUFC1 and NDUFC2 and NDUFS1 and NDUFS2 and NDUFS3 and NDUFS4 and NDUFS5 and NDUFS6 and NDUFS7 and NDUFS8 and NDUFV1 and NDUFV2 and NDUFV3 and TUSC3) or (NDUFA12 and NDUFA13 and MT-ND1 and MT-ND2 and MT-ND3 and MT-ND4 and MT-ND4L and MT-ND5 and MT-ND6 and NDUFA1 and NDUFA10 and NDUFA11 and NDUFA2 and NDUFA3 and COXFA4 and NDUFA5 and NDUFA6 and NDUFA7 and NDUFA8 and NDUFA9 and NDUFAB1 and NDUFB1 and NDUFB10 and NDUFB2 and NDUFB3 and NDUFB4 and NDUFB5 and NDUFB6 and NDUFB7 and NDUFB8 and NDUFB9 and NDUFC1 and NDUFC2 and NDUFS1 and NDUFS2 and NDUFS3 and NDUFS4 and NDUFS5 and NDUFS6 and NDUFS7 and NDUFS8 and NDUFV1 and NDUFV2 and NDUFV3 and TUSC3) or (NDUFA12 and NDUFA13 and MT-ND1 and MT-ND2 and MT-ND3 and MT-ND4 and MT-ND4L and MT-ND5 and MT-ND6 and NDUFA1 and NDUFA10 and NDUFA11 and NDUFA2 and NDUFA3 and COXFA4 and NDUFA5 and NDUFA6 and NDUFA7 and NDUFA8 and NDUFA9 and NDUFAB1 and NDUFB1 and NDUFB10 and NDUFB2 and NDUFB3 and NDUFB4 and NDUFB5 and NDUFB6 and NDUFB7 and NDUFB8 and NDUFB9 and NDUFC1 and NDUFC2 and NDUFS1 and NDUFS2 and NDUFS3 and NDUFS4 and NDUFS5 and NDUFS6 and NDUFS7 and NDUFS8 and NDUFV1 and NDUFV2 and NDUFV3 and TUSC3) or (NDUFA12 and NDUFA13 and MT-ND1 and MT-ND2 and MT-ND3 and MT-ND4 and MT-ND4L and MT-ND5 and MT-ND6 and NDUFA1 and NDUFA10 and NDUFA11 and NDUFA2 and NDUFA3 and COXFA4 and NDUFA5 and NDUFA6 and NDUFA7 and NDUFA8 and NDUFA9 and NDUFAB1 and NDUFB1 and NDUFB10 and NDUFB2 and NDUFB3 and NDUFB4 and NDUFB5 and NDUFB6 and NDUFB7 and NDUFB8 and NDUFB9 and NDUFC1 and NDUFC2 and NDUFS1 and NDUFS2 and NDUFS3 and NDUFS4 and NDUFS5 and NDUFS6 and NDUFS7 and NDUFS8 and NDUFV1 and NDUFV2 and NDUFV3 and TUSC3) or (NDUFA12 and NDUFA13 and MT-ND1 and MT-ND2 and MT-ND3 and MT-ND4 and MT-ND4L and MT-ND5 and MT-ND6 and NDUFA1 and NDUFA10 and NDUFA11 and NDUFA2 and NDUFA3 and COXFA4 and NDUFA5 and NDUFA6 and NDUFA7 and NDUFA8 and NDUFA9 and NDUFAB1 and NDUFB1 and NDUFB10 and NDUFB2 and NDUFB3 and NDUFB4 and NDUFB5 and NDUFB6 and NDUFB7 and NDUFB8 and NDUFB9 and NDUFC1 and NDUFC2 and NDUFS1 and NDUFS2 and NDUFS3 and NDUFS4 and NDUFS5 and NDUFS6 and NDUFS7 and NDUFS8 and NDUFV1 and NDUFV2 and NDUFV3 and TUSC3)

3. ATP synthase (four protons for one ATP), EC 3.6.3.14
   ADP [mitochondrion] + Phosphate [mitochondrion] + 4 H+ [t] → ATP [mitochondrion] + 3 H+ [mitochondrion] + H2O [mitochondrion]

4. CYOR u10m
   2 Ferricytochrome c [mitochondrion] + 2 H+ [mitochondrion] + Ubiquinol-10 [mitochondrion] → 2 Ferrocytochrome C [mitochondrion] + Ubiquinone-10 [mitochondrion] + 4 H+ [t]
   Genes: (CYC1 and MT-CYB and UQCR10 and UQCRQ and UQCR11 and UQCRB and UQCRC1 and UQCRC2 and UQCRFS1 and UQCRH) or (CYC1 and MT-CYB and UQCR10 and UQCRQ and UQCR11 and UQCRB and UQCRC1 and UQCRC2 and UQCRFS1 and UQCRH)

5. Cytochromecoxidase,mitochondrialComplexIV, EC 1.9.3.1
   4 Ferrocytochrome C [mitochondrion] + 8 H+ [mitochondrion] + O2 [mitochondrion] → 4 Ferricytochrome c [mitochondrion] + 2 H2O [mitochondrion] + 4 H+ [t]
   Genes: (UQCRC1 and UQCRH and MT-CYB and UQCR11 and UQCR10 and UQCRC2 and CYC1 and UQCRFS1 and UQCRQ and UQCRB) or (UQCRC1 and UQCRH and UQCR10 and UQCR11 and MT-CYB and UQCRC2 and UQCRFS1 and CYC1 and UQCRQ and UQCRB)

Subsystem: Oxidative Phosphorylation